One subsystem of iRS605_fixed (opencobra/m_model_collection), a genome-scale metabolic model of an organism or community that the file does not name: 15 reactions.
The model file names no subsystems; reactions are grouped by the subsystem or pathway that their identifiers have in BiGG, VMH, KEGG or MetaCyc, so a group may be only a fragment of its pathway.

1. aspartate kinase, EC 2.7.2.4
   ATP + L-Aspartate ⇌ ADP + 4-Phospho-L-aspartate  (cytosol)

2. aspartate-semialdehyde dehydrogenase, EC 1.2.1.11
   L-Aspartate 4-semialdehyde + NADP+ + Phosphate ⇌ 4-Phospho-L-aspartate + NADPH + H+  (cytosol)

3. homoserine dehydrogenase (NADPH), EC 1.1.1.3
   NADP+ + L-Homoserine ⇌ L-Aspartate 4-semialdehyde + H+ + NADPH  (cytosol)

4. dihydrodipicolinate synthase
   L-Aspartate 4-semialdehyde + Pyruvate → 2 H2O + H+ + 2,3-Dihydrodipicolinate  (cytosol)

5. dihydrodipicolinate reductase (NADPH), EC 1.3.1.26
   H+ + NADPH + 2,3-Dihydrodipicolinate → NADP+ + 2,3,4,5-Tetrahydrodipicolinate  (cytosol)

6. tetrahydropicolinate succinylase, EC 2.3.1.117
   Succinyl-CoA + H2O + 2,3,4,5-Tetrahydrodipicolinate → N-Succinyl-2-L-amino-6-oxoheptanedioate + CoA  (cytosol)

7. succinyldiaminopimelate transaminase, EC 2.6.1.17
   2-Oxoglutarate + N-Succinyl-LL-2,6-diaminoheptanedioate ⇌ N-Succinyl-2-L-amino-6-oxoheptanedioate + L-Glutamate  (cytosol)

8. homoserine kinase, EC 2.7.1.39
   ATP + L-Homoserine → ADP + H+ + O-Phospho-L-homoserine  (cytosol)

9. threonine synthase, EC 4.2.3.1
   H2O + O-Phospho-L-homoserine → L-Threonine + Phosphate  (cytosol)

10. threonine aldolase, EC 4.1.2.48, 4.1.2.5
   L-Threonine ⇌ Glycine + Acetaldehyde  (cytosol)

11. succinyl-diaminopimelate desuccinylase, EC 3.5.1.18
   N-Succinyl-LL-2,6-diaminoheptanedioate + H2O → Succinate + LL-2,6-Diaminoheptanedioate  (cytosol)

12. diaminopimelate epimerase, EC 5.1.1.7
   LL-2,6-Diaminoheptanedioate ⇌ meso-2,6-Diaminoheptanedioate  (cytosol)

13. diaminopimelate decarboxylase, EC 4.1.1.20
   meso-2,6-Diaminoheptanedioate + H+ → L-Lysine + CO2  (cytosol)

14. lysine 2,3-aminomutase, EC 5.4.3.2
   L-Lysine ⇌ (3S)-3,6-Diaminohexanoate  (cytosol)

15. lysine decarboxylase, EC 4.1.1.18
   L-Lysine + H+ → 1,5-Diaminopentane + CO2  (cytosol)

Subsystem: Threonine and Lysine Metabolism